Metabolic pathways - Salmonella enterica subsp. enterica serovar Typhimurium SL1344 (part 2 of 10)
KEGG pathway sey01100
Organism: Salmonella enterica subsp. enterica serovar Typhimurium SL1344 (Prokaryotes > Bacteria > Enterobacteria > Salmonella)
The steps and any description are KEGG's general ones. This genome's genes are matched to them by orthology.

Citrate cycle (TCA cycle, Krebs cycle) (module M00009, complete in this genome)
(3) Isocitrate <=> 2-Oxoglutarate. Isocitrate + NADP+ <=> Oxalosuccinate + NADPH + H+ (R01899, EC 1.1.1.42). Catalysed by isocitrate dehydrogenase: icdA (SL1344_1176). Then: Oxalosuccinate <=> 2-Oxoglutarate + CO2 (R00268, EC 1.1.1.42). Catalysed by isocitrate dehydrogenase: icdA. Alternatively: Isocitrate + NADP+ <=> 2-Oxoglutarate + CO2 + NADPH + H+ (R00267, EC 1.1.1.42). Catalysed by isocitrate dehydrogenase: icdA.
(4) 2-Oxoglutarate + Enzyme N6-(lipoyl)lysine => [Dihydrolipoyllysine-residue succinyltransferase] S-succinyldihydrolipoyllysine. 2-Oxoglutarate + Thiamin diphosphate <=> 3-Carboxy-1-hydroxypropyl-ThPP + CO2 (R00621, EC 1.2.4.2). Catalysed by 2-oxoglutarate dehydrogenase E1 component: sucA (SL1344_0718). Then: 3-Carboxy-1-hydroxypropyl-ThPP + Enzyme N6-(lipoyl)lysine <=> [Dihydrolipoyllysine-residue succinyltransferase] S-succinyldihydrolipoyllysine + Thiamin diphosphate (R03316, EC 1.2.4.2). Catalysed by 2-oxoglutarate dehydrogenase E1 component: sucA. Alternatively: 2-Oxoglutarate + Enzyme N6-(lipoyl)lysine <=> [Dihydrolipoyllysine-residue succinyltransferase] S-succinyldihydrolipoyllysine + CO2 (R01700, EC 1.2.4.2). Catalysed by 2-oxoglutarate dehydrogenase E1 component: sucA.
(5) [Dihydrolipoyllysine-residue succinyltransferase] S-succinyldihydrolipoyllysine => Succinyl-CoA + Enzyme N6-(dihydrolipoyl)lysine. Succinyl-CoA + Enzyme N6-(dihydrolipoyl)lysine <=> CoA + [Dihydrolipoyllysine-residue succinyltransferase] S-succinyldihydrolipoyllysine (R02570, EC 2.3.1.61). Catalysed by 2-oxoglutarate dehydrogenase E2 component (dihydrolipoamide succinyltransferase): sucB (SL1344_0719).
(6) Enzyme N6-(dihydrolipoyl)lysine <=> Enzyme N6-(lipoyl)lysine. Enzyme N6-(dihydrolipoyl)lysine + NAD+ <=> Enzyme N6-(lipoyl)lysine + NADH + H+ (R07618, EC 1.8.1.4). Catalysed by dihydrolipoyl dehydrogenase: lpdA (SL1344_0154).
(7) Succinyl-CoA <=> Succinate. ATP + Succinate + CoA <=> ADP + Orthophosphate + Succinyl-CoA (R00405, EC 6.2.1.5). Catalysed by succinyl-CoA synthetase alpha subunit: sucD (SL1344_0721); succinyl-CoA synthetase beta subunit: sucC (SL1344_0720).
(8) Succinate <=> Fumarate. Quinone + Succinate <=> Hydroquinone + Fumarate (R02164, EC 1.3.5.1). Catalysed by succinate dehydrogenase flavoprotein subunit: sdhA (SL1344_0716); succinate dehydrogenase iron-sulfur subunit: sdhB (SL1344_0717); succinate dehydrogenase cytochrome b subunit: sdhC (SL1344_0714); succinate dehydrogenase membrane anchor subunit: sdhD (SL1344_0715); succinate dehydrogenase flavoprotein subunit: frdA (SL1344_4280); succinate dehydrogenase iron-sulfur subunit: frdB (SL1344_4279); succinate dehydrogenase subunit C: frdC (SL1344_4278); succinate dehydrogenase subunit D: frdD (SL1344_4277).
(9) Fumarate <=> (S)-Malate. (S)-Malate <=> Fumarate + H2O (R01082, EC 4.2.1.2). Catalysed by fumarate hydratase D: orf70 (SL1344_1322); fumarate hydratase, class I: fumA (SL1344_1398), fumB (SL1344_4237); fumarate hydratase subunit alpha: SL1344_0739; fumarate hydratase subunit beta: SL1344_0738; fumarate hydratase, class II: fumC (SL1344_1400).
(10) (S)-Malate <=> Oxaloacetate. (S)-Malate + NAD+ <=> Oxaloacetate + NADH + H+ (R00342, EC 1.1.1.37). Catalysed by malate dehydrogenase: mdh (SL1344_3331).

Valine/isoleucine biosynthesis, pyruvate => valine / 2-oxobutanoate => isoleucine (module M00019, complete in this genome)
(1) Pyruvate <=> (S)-2-Acetolactate. (S)-2-Acetolactate + CO2 <=> 2 Pyruvate (R00226, EC 2.2.1.6). Catalysed by acetolactate synthase I/II/III large subunit: ilvI (SL1344_0116), ilvB (SL1344_3762), ilvG (SL1344_3861); acetolactate synthase I/III small subunit: ilvH (SL1344_0117), ilvN (SL1344_3761); acetolactate synthase II small subunit: ilvM (SL1344_3862).
(2) (S)-2-Acetolactate <=> 3-Hydroxy-3-methyl-2-oxobutanoic acid (R05071, EC 1.1.1.86). Catalysed by ketol-acid reductoisomerase: ilvC (SL1344_3869).
(3) 3-Hydroxy-3-methyl-2-oxobutanoic acid => (R)-2,3-Dihydroxy-3-methylbutanoate. (R)-2,3-Dihydroxy-3-methylbutanoate + NADP+ <=> 3-Hydroxy-3-methyl-2-oxobutanoic acid + NADPH + H+ (R04440, EC 1.1.1.86). Catalysed by ketol-acid reductoisomerase: ilvC.
Alternative to steps 2-3: (S)-2-Acetolactate => (R)-2,3-Dihydroxy-3-methylbutanoate. (R)-2,3-Dihydroxy-3-methylbutanoate + NADP+ <=> (S)-2-Acetolactate + NADPH + H+ (R04439, EC 1.1.1.86). Catalysed by ketol-acid reductoisomerase: ilvC.
(4) (R)-2,3-Dihydroxy-3-methylbutanoate <=> 3-Methyl-2-oxobutanoic acid. (R)-2,3-Dihydroxy-3-methylbutanoate <=> 3-Methyl-2-oxobutanoic acid + H2O (R04441, EC 4.2.1.9). Catalysed by dihydroxy-acid dehydratase: SL1344_3498, ilvD (SL1344_3864).
(5) 3-Methyl-2-oxobutanoic acid <=> L-Valine. L-Valine + 2-Oxoglutarate <=> 3-Methyl-2-oxobutanoic acid + L-Glutamate (R01214, EC 2.6.1.42). Catalysed by branched-chain amino acid aminotransferase: ilvE (SL1344_3863).
(6) New starting compound: 2-Oxobutanoate <=> (S)-2-Aceto-2-hydroxybutanoate. Pyruvate + 2-Oxobutanoate <=> (S)-2-Aceto-2-hydroxybutanoate + CO2 (R08648, EC 2.2.1.6). Catalysed by acetolactate synthase I/II/III large subunit: ilvI, ilvB, ilvG; acetolactate synthase I/III small subunit: ilvH, ilvN; acetolactate synthase II small subunit: ilvM.
(7) (S)-2-Aceto-2-hydroxybutanoate <=> (R)-3-Hydroxy-3-methyl-2-oxopentanoate (R05069, EC 1.1.1.86). Catalysed by ketol-acid reductoisomerase: ilvC.
(8) (R)-3-Hydroxy-3-methyl-2-oxopentanoate => (R)-2,3-Dihydroxy-3-methylpentanoate. (R)-2,3-Dihydroxy-3-methylpentanoate + NADP+ <=> (R)-3-Hydroxy-3-methyl-2-oxopentanoate + NADPH + H+ (R05068, EC 1.1.1.86). Catalysed by ketol-acid reductoisomerase: ilvC.
(9) (R)-2,3-Dihydroxy-3-methylpentanoate <=> (S)-3-Methyl-2-oxopentanoic acid. (R)-2,3-Dihydroxy-3-methylpentanoate <=> (S)-3-Methyl-2-oxopentanoic acid + H2O (R05070, EC 4.2.1.9). Catalysed by dihydroxy-acid dehydratase: SL1344_3498, ilvD.
(10) (S)-3-Methyl-2-oxopentanoic acid <=> L-Isoleucine. L-Isoleucine + 2-Oxoglutarate <=> (S)-3-Methyl-2-oxopentanoic acid + L-Glutamate (R02199, EC 2.6.1.42). Catalysed by branched-chain amino acid aminotransferase: ilvE.

Heme biosynthesis, plants and bacteria, glutamate => heme (module M00121, complete in this genome)
(1) L-Glutamate <=> L-Glutamyl-tRNA(Glu). tRNA(Glu) + L-Glutamate + ATP <=> L-Glutamyl-tRNA(Glu) + Diphosphate + AMP (R05578, EC 6.1.1.17). Catalysed by glutamyl-tRNA synthetase: gltX (SL1344_2381).
(2) L-Glutamyl-tRNA(Glu) <=> (S)-4-Amino-5-oxopentanoate. L-Glutamyl-tRNA(Glu) + NADPH + H+ <=> (S)-4-Amino-5-oxopentanoate + tRNA(Glu) + NADP+ (R04109, EC 1.2.1.70). Catalysed by glutamyl-tRNA reductase: hemA (SL1344_1705).
(3) (S)-4-Amino-5-oxopentanoate <=> 5-Aminolevulinate. 5-Aminolevulinate <=> (S)-4-Amino-5-oxopentanoate (R02272, EC 5.4.3.8). Catalysed by glutamate-1-semialdehyde 2,1-aminomutase: hemL (SL1344_0203).
(4) 5-Aminolevulinate <=> Porphobilinogen. 2 5-Aminolevulinate <=> Porphobilinogen + 2 H2O (R00036, EC 4.2.1.24). Catalysed by porphobilinogen synthase: hemB (SL1344_0367).
(5) Porphobilinogen <=> Hydroxymethylbilane. 4 Porphobilinogen + H2O <=> Hydroxymethylbilane + 4 Ammonia (R00084, EC 2.5.1.61). Catalysed by hydroxymethylbilane synthase: hemC (SL1344_3893).
(6) Hydroxymethylbilane <=> Uroporphyrinogen III. Hydroxymethylbilane <=> Uroporphyrinogen III + H2O (R03165, EC 4.2.1.75). Catalysed by uroporphyrinogen-III synthase: hemD (SL1344_3892).
(7) Uroporphyrinogen III <=> Coproporphyrinogen III. Uroporphyrinogen III <=> Coproporphyrinogen III + 4 CO2 (R03197, EC 4.1.1.37). Catalysed by uroporphyrinogen decarboxylase: hemE (SL1344_4106).
(8) Coproporphyrinogen III <=> Protoporphyrinogen IX. Coproporphyrinogen III + Oxygen <=> Protoporphyrinogen IX + 2 CO2 + 2 H2O (R03220, EC 1.3.3.3). Catalysed by coproporphyrinogen III oxidase: hemF (SL1344_2414). Alternatively: Coproporphyrinogen III + 2 S-Adenosyl-L-methionine <=> Protoporphyrinogen IX + 2 CO2 + 2 L-Methionine + 2 5'-Deoxyadenosine (R06895, EC 1.3.98.3). Catalysed by oxygen-independent coproporphyrinogen III oxidase: hemN (SL1344_3951), SL1344_3958.
(9) Protoporphyrinogen IX <=> Protoporphyrin. Protoporphyrinogen IX + 3 Quinone <=> Protoporphyrin + 3 Hydroquinone (R09489, EC 1.3.5.3). Catalysed by menaquinone-dependent protoporphyrinogen oxidase: hemG (SL1344_3940).
(10) Protoporphyrin <=> Heme. Protoporphyrin + Fe2+ <=> Heme + 2 H+ (R00310, EC 4.98.1.1). Catalysed by protoporphyrin/coproporphyrin ferrochelatase: hemH (SL1344_0482).

Histidine biosynthesis, PRPP => histidine (module M00026, complete in this genome)
(1) 5-Phospho-alpha-D-ribose 1-diphosphate <=> 1-(5-Phospho-D-ribosyl)-ATP. 1-(5-Phospho-D-ribosyl)-ATP + Diphosphate <=> ATP + 5-Phospho-alpha-D-ribose 1-diphosphate (R01071, EC 2.4.2.17). Catalysed by ATP phosphoribosyltransferase: hisG (SL1344_2048).
(2) 1-(5-Phospho-D-ribosyl)-ATP <=> Phosphoribosyl-AMP. 1-(5-Phospho-D-ribosyl)-ATP + H2O <=> Phosphoribosyl-AMP + Diphosphate (R04035, EC 3.6.1.31). Catalysed by phosphoribosyl-AMP cyclohydrolase / phosphoribosyl-ATP pyrophosphohydrolase: hisI (SL1344_2055).
(3) Phosphoribosyl-AMP <=> 5-(5-Phospho-D-ribosylaminoformimino)-1-(5-phosphoribosyl)-imidazole-4-carboxamide. Phosphoribosyl-AMP + H2O <=> 5-(5-Phospho-D-ribosylaminoformimino)-1-(5-phosphoribosyl)-imidazole-4-carboxamide (R04037, EC 3.5.4.19). Catalysed by phosphoribosyl-AMP cyclohydrolase / phosphoribosyl-ATP pyrophosphohydrolase: hisI.
(4) 5-(5-Phospho-D-ribosylaminoformimino)-1-(5-phosphoribosyl)-imidazole-4-carboxamide <=> N-(5'-Phospho-D-1'-ribulosylformimino)-5-amino-1-(5''-phospho-D-ribosyl)-4-imidazolecarboxamide (R04640, EC 5.3.1.16). Catalysed by phosphoribosylformimino-5-aminoimidazole carboxamide ribotide isomerase: hisA (SL1344_2053).
(5) N-(5'-Phospho-D-1'-ribulosylformimino)-5-amino-1-(5''-phospho-D-ribosyl)-4-imidazolecarboxamide <=> D-erythro-1-(Imidazol-4-yl)glycerol 3-phosphate. N-(5'-Phospho-D-1'-ribulosylformimino)-5-amino-1-(5''-phospho-D-ribosyl)-4-imidazolecarboxamide + L-Glutamine <=> D-erythro-1-(Imidazol-4-yl)glycerol 3-phosphate + 1-(5'-Phosphoribosyl)-5-amino-4-imidazolecarboxamide + L-Glutamate (R04558, EC 4.3.2.10). Catalysed by imidazole glycerol-phosphate synthase subunit HisF: hisF (SL1344_2054); imidazole glycerol-phosphate synthase subunit HisH: hisH (SL1344_2052).
(6) D-erythro-1-(Imidazol-4-yl)glycerol 3-phosphate <=> 3-(Imidazol-4-yl)-2-oxopropyl phosphate. D-erythro-1-(Imidazol-4-yl)glycerol 3-phosphate <=> 3-(Imidazol-4-yl)-2-oxopropyl phosphate + H2O (R03457, EC 4.2.1.19). Catalysed by imidazoleglycerol-phosphate dehydratase / histidinol-phosphatase: hisB (SL1344_2051).
(7) 3-(Imidazol-4-yl)-2-oxopropyl phosphate <=> L-Histidinol phosphate. L-Histidinol phosphate + 2-Oxoglutarate <=> 3-(Imidazol-4-yl)-2-oxopropyl phosphate + L-Glutamate (R03243, EC 2.6.1.9). Catalysed by histidinol-phosphate aminotransferase: hisC (SL1344_2050).
(8) L-Histidinol phosphate <=> L-Histidinol. L-Histidinol phosphate + H2O <=> L-Histidinol + Orthophosphate (R03013, EC 3.1.3.15). Catalysed by imidazoleglycerol-phosphate dehydratase / histidinol-phosphatase: hisB.
(9) L-Histidinol <=> L-Histidinal. L-Histidinol + NAD+ <=> L-Histidinal + NADH + H+ (R03012, EC 1.1.1.23). Catalysed by histidinol dehydrogenase: hisD (SL1344_2049).
(10) L-Histidinal <=> L-Histidine. L-Histidinal + H2O + NAD+ <=> L-Histidine + NADH + H+ (R01163, EC 1.1.1.23). Catalysed by histidinol dehydrogenase: hisD.

KDO2-lipid A biosynthesis, Raetz pathway, LpxL-LpxM type (module M00060, complete in this genome)
(1) UDP-N-acetyl-alpha-D-glucosamine <=> UDP-3-O-(3-hydroxytetradecanoyl)-N-acetylglucosamine. (3R)-3-Hydroxytetradecanoyl-[acyl-carrier protein] + UDP-N-acetyl-alpha-D-glucosamine <=> Acyl-carrier protein + UDP-3-O-(3-hydroxytetradecanoyl)-N-acetylglucosamine (R04567, EC 2.3.1.129). Catalysed by UDP-N-acetylglucosamine acyltransferase: lpxA (SL1344_0229).
(2) UDP-3-O-(3-hydroxytetradecanoyl)-N-acetylglucosamine <=> UDP-3-O-(3-hydroxytetradecanoyl)-D-glucosamine. UDP-3-O-(3-hydroxytetradecanoyl)-N-acetylglucosamine + H2O <=> UDP-3-O-(3-hydroxytetradecanoyl)-D-glucosamine + Acetate (R04587, EC 3.5.1.108). Catalysed by UDP-3-O-[3-hydroxymyristoyl] N-acetylglucosamine deacetylase: lpxC (SL1344_0134).
(3) UDP-3-O-(3-hydroxytetradecanoyl)-D-glucosamine <=> UDP-2,3-bis(3-hydroxytetradecanoyl)glucosamine. UDP-3-O-(3-hydroxytetradecanoyl)-D-glucosamine + (3R)-3-Hydroxytetradecanoyl-[acyl-carrier protein] <=> UDP-2,3-bis(3-hydroxytetradecanoyl)glucosamine + Acyl-carrier protein (R04550, EC 2.3.1.191). Catalysed by UDP-3-O-[3-hydroxymyristoyl] glucosamine N-acyltransferase: lpxD (SL1344_0227).
(4) UDP-2,3-bis(3-hydroxytetradecanoyl)glucosamine <=> Lipid X. UDP-2,3-bis(3-hydroxytetradecanoyl)glucosamine + H2O <=> UMP + Lipid X (R04549, EC 3.6.1.54). Catalysed by UDP-2,3-diacylglucosamine hydrolase: lpxH (SL1344_0528).
(5) UDP-2,3-bis(3-hydroxytetradecanoyl)glucosamine + Lipid X <=> Lipid A disaccharide. UDP-2,3-bis(3-hydroxytetradecanoyl)glucosamine + Lipid X <=> UDP + Lipid A disaccharide (R04606, EC 2.4.1.182). Catalysed by lipid-A-disaccharide synthase: lpxB (SL1344_0230).
(6) Lipid A disaccharide <=> 2,3,2'3'-Tetrakis(3-hydroxytetradecanoyl)-D-glucosaminyl-1,6-beta-D-glucosamine 1,4'-bisphosphate. ATP + Lipid A disaccharide <=> ADP + 2,3,2'3'-Tetrakis(3-hydroxytetradecanoyl)-D-glucosaminyl-1,6-beta-D-glucosamine 1,4'-bisphosphate (R04657, EC 2.7.1.130). Catalysed by tetraacyldisaccharide 4'-kinase: lpxK (SL1344_0922).
(7) 2,3,2'3'-Tetrakis(3-hydroxytetradecanoyl)-D-glucosaminyl-1,6-beta-D-glucosamine 1,4'-bisphosphate <=> 3-Deoxy-D-manno-octulosonyl-lipid IV(A). 2,3,2'3'-Tetrakis(3-hydroxytetradecanoyl)-D-glucosaminyl-1,6-beta-D-glucosamine 1,4'-bisphosphate + CMP-3-deoxy-D-manno-octulosonate <=> 3-Deoxy-D-manno-octulosonyl-lipid IV(A) + CMP (R04658, EC 2.4.99.12). Catalysed by 3-deoxy-D-manno-octulosonic-acid transferase: kdtA (SL1344_3690).
(8) 3-Deoxy-D-manno-octulosonyl-lipid IV(A) <=> KDO2-lipid IVA. 3-Deoxy-D-manno-octulosonyl-lipid IV(A) + CMP-3-deoxy-D-manno-octulosonate <=> KDO2-lipid IVA + CMP (R05074, EC 2.4.99.13). Catalysed by 3-deoxy-D-manno-octulosonic-acid transferase: kdtA.
(9) KDO2-lipid IVA <=> Lauroyl-KDO2-lipid IV(A). Dodecanoyl-[acyl-carrier protein] + KDO2-lipid IVA <=> Lauroyl-KDO2-lipid IV(A) + Acyl-carrier protein (R05146, EC 2.3.1.241). Catalysed by Kdo2-lipid IVA lauroyltransferase/acyltransferase: htrB (SL1344_1092).
(10) Lauroyl-KDO2-lipid IV(A) <=> KDO2-lipid A. Tetradecanoyl-[acp] + Lauroyl-KDO2-lipid IV(A) <=> KDO2-lipid A + Acyl-carrier protein (R05075, EC 2.3.1.243). Catalysed by lauroyl-Kdo2-lipid IVA myristoyltransferase: msbB (SL1344_1823).

Glycolysis (Embden-Meyerhof pathway), glucose => pyruvate (module M00001, complete in this genome)
(1) alpha-D-Glucose <=> alpha-D-Glucose 6-phosphate. ATP + alpha-D-Glucose <=> ADP + alpha-D-Glucose 6-phosphate (R01786, EC 2.7.1.2). Catalysed by glucokinase: glk (SL1344_2371).
(2) alpha-D-Glucose 6-phosphate <=> D-Fructose 6-phosphate. Reaction R13199 (pgi, SL1344_2741), as in step 9 of module M00004.
(3) D-Fructose 6-phosphate <=> D-Fructose 1,6-bisphosphate. ATP + D-Fructose 6-phosphate <=> ADP + D-Fructose 1,6-bisphosphate (R00756, EC 2.7.1.11). Catalysed by 6-phosphofructokinase 1: pfkA (SL1344_4011); 6-phosphofructokinase 2: pfkB (SL1344_1261).
(4) D-Fructose 1,6-bisphosphate <=> Glycerone phosphate + D-Glyceraldehyde 3-phosphate (R01068, EC 4.1.2.13). Catalysed by fructose-bisphosphate aldolase, class II: fba (SL1344_3044); fructose-bisphosphate aldolase, class I: fbaB (SL1344_2118).
(5) Glycerone phosphate <=> D-Glyceraldehyde 3-phosphate. D-Glyceraldehyde 3-phosphate <=> Glycerone phosphate (R01015, EC 5.3.1.1). Catalysed by triosephosphate isomerase (TIM): tpiA (SL1344_4030).
(6) D-Glyceraldehyde 3-phosphate <=> 3-Phospho-D-glyceroyl phosphate. D-Glyceraldehyde 3-phosphate + Orthophosphate + NAD+ <=> 3-Phospho-D-glyceroyl phosphate + NADH + H+ (R01061, EC 1.2.1.12). Catalysed by glyceraldehyde 3-phosphate dehydrogenase (phosphorylating): gapA (SL1344_1225).
(7) 3-Phospho-D-glyceroyl phosphate <=> 3-Phospho-D-glycerate. ATP + 3-Phospho-D-glycerate <=> ADP + 3-Phospho-D-glyceroyl phosphate (R01512, EC 2.7.2.3). Catalysed by phosphoglycerate kinase: pgk (SL1344_3045).
(8) 3-Phospho-D-glycerate <=> 2-Phospho-D-glycerate. 2-Phospho-D-glycerate <=> 3-Phospho-D-glycerate (R01518, EC 5.4.2.11, 5.4.2.12). Catalysed by 2,3-bisphosphoglycerate-dependent phosphoglycerate mutase: gpmA (SL1344_0749); 2,3-bisphosphoglycerate-independent phosphoglycerate mutase: pmgI (SL1344_3670); 2,3-bisphosphoglycerate-dependent phosphoglycerate mutase: gpmB (SL1344_4512).
(9) 2-Phospho-D-glycerate <=> Phosphoenolpyruvate. 2-Phospho-D-glycerate <=> Phosphoenolpyruvate + H2O (R00658, EC 4.2.1.11). Catalysed by enolase 1/2/3: eno (SL1344_2931).
(10) Phosphoenolpyruvate <=> Pyruvate. ATP + Pyruvate <=> ADP + Phosphoenolpyruvate (R00200, EC 2.7.1.40). Catalysed by pyruvate kinase: pykF (SL1344_1312), pykA (SL1344_1822).

Lysine biosynthesis, succinyl-DAP pathway, aspartate => lysine (module M00016, complete in this genome)
(1) L-Aspartate <=> 4-Phospho-L-aspartate. ATP + L-Aspartate <=> ADP + 4-Phospho-L-aspartate (R00480, EC 2.7.2.4). Catalysed by aspartate kinase: lysC (SL1344_4156); bifunctional aspartokinase / homoserine dehydrogenase 1: thrA (SL1344_0002); bifunctional aspartokinase / homoserine dehydrogenase 2: metL (SL1344_4050).
(2) 4-Phospho-L-aspartate <=> L-Aspartate 4-semialdehyde. L-Aspartate 4-semialdehyde + Orthophosphate + NADP+ <=> 4-Phospho-L-aspartate + NADPH + H+ (R02291, EC 1.2.1.11). Catalysed by aspartate-semialdehyde dehydrogenase: asd (SL1344_3506).
(3) L-Aspartate 4-semialdehyde <=> (2S,4S)-4-Hydroxy-2,3,4,5-tetrahydrodipicolinate. L-Aspartate 4-semialdehyde + Pyruvate <=> (2S,4S)-4-Hydroxy-2,3,4,5-tetrahydrodipicolinate + H2O (R10147, EC 4.3.3.7). Catalysed by 4-hydroxy-tetrahydrodipicolinate synthase: dapA (SL1344_2452).
(4) (2S,4S)-4-Hydroxy-2,3,4,5-tetrahydrodipicolinate <=> 2,3,4,5-Tetrahydrodipicolinate. 2,3,4,5-Tetrahydrodipicolinate + NAD+ + H2O <=> (2S,4S)-4-Hydroxy-2,3,4,5-tetrahydrodipicolinate + NADH + H+ (R04198, EC 1.17.1.8). Catalysed by 4-hydroxy-tetrahydrodipicolinate reductase: dapB (SL1344_0065). Alternatively: 2,3,4,5-Tetrahydrodipicolinate + NADP+ + H2O <=> (2S,4S)-4-Hydroxy-2,3,4,5-tetrahydrodipicolinate + NADPH + H+ (R04199, EC 1.17.1.8). Catalysed by 4-hydroxy-tetrahydrodipicolinate reductase: dapB.
(5) 2,3,4,5-Tetrahydrodipicolinate <=> N-Succinyl-2-L-amino-6-oxoheptanedioate. Succinyl-CoA + 2,3,4,5-Tetrahydrodipicolinate + H2O <=> CoA + N-Succinyl-2-L-amino-6-oxoheptanedioate (R04365, EC 2.3.1.117). Catalysed by 2,3,4,5-tetrahydropyridine-2,6-dicarboxylate N-succinyltransferase: dapD (SL1344_0214).
(6) N-Succinyl-2-L-amino-6-oxoheptanedioate <=> N-Succinyl-LL-2,6-diaminoheptanedioate. N-Succinyl-LL-2,6-diaminoheptanedioate + 2-Oxoglutarate <=> N-Succinyl-2-L-amino-6-oxoheptanedioate + L-Glutamate (R04475, EC 2.6.1.17). Catalysed by acetylornithine/N-succinyldiaminopimelate aminotransferase: argDb (SL1344_3435).
(7) N-Succinyl-LL-2,6-diaminoheptanedioate <=> LL-2,6-Diaminoheptanedioate. N-Succinyl-LL-2,6-diaminoheptanedioate + H2O <=> Succinate + LL-2,6-Diaminoheptanedioate (R02734, EC 3.5.1.18). Catalysed by succinyl-diaminopimelate desuccinylase: dapE (SL1344_2446).
(8) LL-2,6-Diaminoheptanedioate <=> meso-2,6-Diaminoheptanedioate (R02735, EC 5.1.1.7). Catalysed by diaminopimelate epimerase: dapF (SL1344_3901).
(9) meso-2,6-Diaminoheptanedioate <=> L-Lysine. meso-2,6-Diaminoheptanedioate <=> L-Lysine + CO2 (R00451, EC 4.1.1.20). Catalysed by diaminopimelate decarboxylase: lysA (SL1344_2991).

Methionine biosynthesis, aspartate => homoserine => methionine (module M00017, complete in this genome)
(1) L-Aspartate <=> 4-Phospho-L-aspartate. Reaction R00480 (lysC, thrA, metL), as in step 1 of module M00016.
(2) 4-Phospho-L-aspartate <=> L-Aspartate 4-semialdehyde. Reaction R02291 (asd), as in step 2 of module M00016.
(3) L-Aspartate 4-semialdehyde <=> L-Homoserine. L-Homoserine + NAD+ <=> L-Aspartate 4-semialdehyde + NADH + H+ (R01773, EC 1.1.1.3). Catalysed by bifunctional aspartokinase / homoserine dehydrogenase 1: thrA; bifunctional aspartokinase / homoserine dehydrogenase 2: metL. Alternatively: L-Homoserine + NADP+ <=> L-Aspartate 4-semialdehyde + NADPH + H+ (R01775, EC 1.1.1.3). Catalysed by bifunctional aspartokinase / homoserine dehydrogenase 1: thrA; bifunctional aspartokinase / homoserine dehydrogenase 2: metL.
(4) L-Homoserine <=> O-Succinyl-L-homoserine. Succinyl-CoA + L-Homoserine <=> CoA + O-Succinyl-L-homoserine (R01777, EC 2.3.1.46). Catalysed by homoserine O-succinyltransferase/O-acetyltransferase: metA (SL1344_4117).
(5) O-Succinyl-L-homoserine <=> L-Cystathionine. O-Succinyl-L-homoserine + L-Cysteine <=> L-Cystathionine + Succinate (R03260, EC 2.5.1.48). Catalysed by cystathionine gamma-synthase: metB (SL1344_4049).
(6) From the product of step 3: L-Homoserine <=> O-Phospho-L-homoserine. ATP + L-Homoserine <=> ADP + O-Phospho-L-homoserine (R01771, EC 2.7.1.39). Catalysed by homoserine kinase: thrB (SL1344_0003).
(7) O-Phospho-L-homoserine <=> L-Cystathionine. Reaction R13363. No gene is listed for this step.
(8) L-Cystathionine <=> L-Homocysteine. L-Cystathionine + H2O <=> L-Homocysteine + Ammonia + Pyruvate (R01286, EC 4.4.1.13). Catalysed by cysteine-S-conjugate beta-lyase: metC (SL1344_3135); cysteine-S-conjugate beta-lyase: SL1344_1487.
(9) L-Homocysteine <=> L-Methionine. 5-Methyltetrahydrofolate + L-Homocysteine <=> Tetrahydrofolate + L-Methionine (R00946, EC 2.1.1.13). Catalysed by 5-methyltetrahydrofolate--homocysteine methyltransferase: metH (SL1344_4123). Alternatively: 5-Methyltetrahydropteroyltri-L-glutamate + L-Homocysteine <=> Tetrahydropteroyltri-L-glutamate + L-Methionine (R04405, EC 2.1.1.14). Catalysed by 5-methyltetrahydropteroyltriglutamate--homocysteine methyltransferase: metE (SL1344_3919).

Cobalamin biosynthesis, cobyrinate a,c-diamide => cobalamin (module M00122, complete in this genome)
(1) Cob(II)yrinate a,c diamide <=> Adenosyl cobyrinate a,c diamide. 2 ATP + 2 Cob(II)yrinate a,c diamide + [Reduced NADPH---hemoprotein reductase] <=> 2 Triphosphate + 2 Adenosyl cobyrinate a,c diamide + [Oxidized NADPH---hemoprotein reductase] (R12184, EC 2.5.1.17). Catalysed by cob(I)alamin adenosyltransferase: btuR (SL1344_1650).
(2) Adenosyl cobyrinate a,c diamide <=> Adenosyl cobyrinate hexaamide. Adenosyl cobyrinate a,c diamide + 4 L-Glutamine + 4 ATP + 4 H2O <=> Adenosyl cobyrinate hexaamide + 4 L-Glutamate + 4 Orthophosphate + 4 ADP (R05225, EC 6.3.5.10). Catalysed by adenosylcobyric acid synthase: cbiP (SL1344_1995).
(3) Adenosyl cobyrinate hexaamide <=> Adenosyl cobinamide. ATP + Adenosyl cobyrinate hexaamide + (R)-1-Aminopropan-2-ol <=> ADP + Orthophosphate + Adenosyl cobinamide (R07302, EC 6.3.1.10). Catalysed by adenosylcobinamide-phosphate synthase: cbiB (SL1344_2010).
(4) Adenosyl cobinamide <=> Adenosyl cobinamide phosphate. Adenosyl cobinamide + ATP <=> Adenosyl cobinamide phosphate + ADP (R05221, EC 2.7.1.156). Catalysed by adenosylcobinamide kinase / adenosylcobinamide-phosphate guanylyltransferase: cobU (SL1344_1994). Alternatively: Adenosyl cobinamide + GTP <=> Adenosyl cobinamide phosphate + GDP (R06558, EC 2.7.1.156). Catalysed by adenosylcobinamide kinase / adenosylcobinamide-phosphate guanylyltransferase: cobU.
Alternative to steps 3-4: Adenosyl cobyrinate hexaamide <=> Adenosyl cobinamide phosphate. Adenosyl cobyrinate hexaamide + D-1-Aminopropan-2-ol O-phosphate + ATP <=> Adenosyl cobinamide phosphate + ADP + Orthophosphate (R06529, EC 6.3.1.10). Catalysed by adenosylcobinamide-phosphate synthase: cbiB.
(5) Adenosyl cobinamide phosphate <=> Adenosine-GDP-cobinamide. Adenosyl cobinamide phosphate + GTP <=> Adenosine-GDP-cobinamide + Diphosphate (R05222, EC 2.7.7.62). Catalysed by adenosylcobinamide kinase / adenosylcobinamide-phosphate guanylyltransferase: cobU.
(6) New starting compound: Dimethylbenzimidazole <=> N1-(5-Phospho-alpha-D-ribosyl)-5,6-dimethylbenzimidazole. Nicotinate D-ribonucleotide + Dimethylbenzimidazole <=> Nicotinate + N1-(5-Phospho-alpha-D-ribosyl)-5,6-dimethylbenzimidazole + H+ (R04148, EC 2.4.2.21). Catalysed by nicotinate-nucleotide--dimethylbenzimidazole phosphoribosyltransferase: cobT (SL1344_1992).
(7) N1-(5-Phospho-alpha-D-ribosyl)-5,6-dimethylbenzimidazole <=> alpha-Ribazole. N1-(5-Phospho-alpha-D-ribosyl)-5,6-dimethylbenzimidazole + H2O <=> alpha-Ribazole + Orthophosphate (R04594, EC 3.1.3.73). Catalysed by alpha-ribazole phosphatase: cobC (SL1344_0631).
(8) Adenosine-GDP-cobinamide + alpha-Ribazole <=> Cobamide coenzyme. Cobamide coenzyme + GMP <=> Adenosine-GDP-cobinamide + alpha-Ribazole (R05223, EC 2.7.8.26). Catalysed by adenosylcobinamide-GDP ribazoletransferase: cobS (SL1344_1993).

Pimeloyl-ACP biosynthesis, BioC-BioH pathway, malonyl-ACP => pimeloyl-ACP (module M00572, complete in this genome)
(1) Malonyl-[acyl-carrier protein] <=> Malonyl-[acp] methyl ester. S-Adenosyl-L-methionine + Malonyl-[acyl-carrier protein] <=> S-Adenosyl-L-homocysteine + Malonyl-[acp] methyl ester (R09543, EC 2.1.1.197). Catalysed by malonyl-CoA O-methyltransferase: bioC (SL1344_0773).
(2) Malonyl-[acp] methyl ester <=> 3-Ketoglutaryl-[acp] methyl ester. Malonyl-[acp] methyl ester + Malonyl-[acyl-carrier protein] <=> 3-Ketoglutaryl-[acp] methyl ester + CO2 + Acyl-carrier protein (R10115, EC 2.3.1.179, 2.3.1.41). Catalysed by 3-oxoacyl-[acyl-carrier-protein] synthase I: fabB; 3-oxoacyl-[acyl-carrier-protein] synthase II: fabF.
(3) 3-Ketoglutaryl-[acp] methyl ester <=> 3-Hydroxyglutaryl-[acp] methyl ester. 3-Ketoglutaryl-[acp] methyl ester + NADPH + H+ <=> 3-Hydroxyglutaryl-[acp] methyl ester + NADP+ (R10116, EC 1.1.1.100). Catalysed by 3-oxoacyl-[acyl-carrier protein] reductase: fabG.
(4) 3-Hydroxyglutaryl-[acp] methyl ester <=> Enoylglutaryl-[acp] methyl ester. 3-Hydroxyglutaryl-[acp] methyl ester <=> Enoylglutaryl-[acp] methyl ester + H2O (R10117, EC 4.2.1.59). Catalysed by 3-hydroxyacyl-[acyl-carrier-protein] dehydratase: fabZ.
(5) Enoylglutaryl-[acp] methyl ester <=> Glutaryl-[acp] methyl ester. Enoylglutaryl-[acp] methyl ester + NADPH + H+ <=> Glutaryl-[acp] methyl ester + NADP+ (R10118, EC 1.3.1.10). Catalysed by enoyl-[acyl-carrier protein] reductase I: fabI.
(6) Glutaryl-[acp] methyl ester <=> 3-Ketopimeloyl-[acp] methyl ester. Glutaryl-[acp] methyl ester + Malonyl-[acyl-carrier protein] <=> 3-Ketopimeloyl-[acp] methyl ester + CO2 + Acyl-carrier protein (R10119, EC 2.3.1.179, 2.3.1.41). Catalysed by 3-oxoacyl-[acyl-carrier-protein] synthase I: fabB; 3-oxoacyl-[acyl-carrier-protein] synthase II: fabF.
(7) 3-Ketopimeloyl-[acp] methyl ester <=> 3-Hydroxypimeloyl-[acp] methyl ester. 3-Ketopimeloyl-[acp] methyl ester + NADPH + H+ <=> 3-Hydroxypimeloyl-[acp] methyl ester + NADP+ (R10120, EC 1.1.1.100). Catalysed by 3-oxoacyl-[acyl-carrier protein] reductase: fabG.
(8) 3-Hydroxypimeloyl-[acp] methyl ester <=> Enoylpimeloyl-[acp] methyl ester. 3-Hydroxypimeloyl-[acp] methyl ester <=> Enoylpimeloyl-[acp] methyl ester + H2O (R10121, EC 4.2.1.59). Catalysed by 3-hydroxyacyl-[acyl-carrier-protein] dehydratase: fabZ.
(9) Enoylpimeloyl-[acp] methyl ester <=> Pimeloyl-[acyl-carrier protein] methyl ester. Enoylpimeloyl-[acp] methyl ester + NADPH + H+ <=> Pimeloyl-[acyl-carrier protein] methyl ester + NADP+ (R10122, EC 1.3.1.10). Catalysed by enoyl-[acyl-carrier protein] reductase I: fabI.
(10) Pimeloyl-[acyl-carrier protein] methyl ester <=> Pimeloyl-[acyl-carrier protein]. Pimeloyl-[acyl-carrier protein] methyl ester + H2O <=> Pimeloyl-[acyl-carrier protein] + Methanol (R09725, EC 3.1.1.85). Catalysed by pimeloyl-[acyl-carrier protein] methyl ester esterase: bioH (SL1344_3476).

Riboflavin biosynthesis, plants and bacteria, GTP => riboflavin/FMN/FAD (module M00125, complete in this genome)
(1) GTP <=> 2,5-Diamino-6-(5-phospho-D-ribosylamino)pyrimidin-4(3H)-one. GTP + 4 H2O <=> Formate + 2,5-Diamino-6-(5-phospho-D-ribosylamino)pyrimidin-4(3H)-one + 2 Orthophosphate (R00425, EC 3.5.4.25). Catalysed by GTP cyclohydrolase II: ribA (SL1344_1643).
(2) 2,5-Diamino-6-(5-phospho-D-ribosylamino)pyrimidin-4(3H)-one <=> 5-Amino-6-(5'-phosphoribosylamino)uracil. 2,5-Diamino-6-(5-phospho-D-ribosylamino)pyrimidin-4(3H)-one + H2O <=> 5-Amino-6-(5'-phosphoribosylamino)uracil + Ammonia (R03459, EC 3.5.4.26). Catalysed by diaminohydroxyphosphoribosylaminopyrimidine deaminase / 5-amino-6-(5-phosphoribosylamino)uracil reductase: ribD (SL1344_0410).
